Folate metabolism in Helicobacter pylori GAMchJs106B
Subsystem of AGORA2 Helicobacter pylori GAMchJs106B, a genome-scale metabolic model of Helicobacter pylori GAMchJs106B, version 2.01. It holds 25 reactions and 20 genes.
Reactions are grouped by the subsystem they have in other AGORA2 strains.

1. 4-amino-4-deoxychorismate synthase (ADCS), EC 2.6.1.85
   chorismate + L-glutamine => 4-amino-4-deoxychorismate + L-glutamate  (cytoplasm)
   Genes: 1159059.3.1453_21.peg or 1159059.3.601_22.peg

2. 4-aminobenzoate synthase (ADCL), EC 4.1.3.38
   4-amino-4-deoxychorismate => 4-Aminobenzoate + H+ + Pyruvate  (cytoplasm)
   Genes: 1159059.3.601_22.peg

3. dihydropteroate synthase (DHPS), EC 2.5.1.15
   2-Amino-4-hydroxy-6-hydroxymethyl-7,8-dihydropteridine + 4-Aminobenzoate => Dihydropteroate + H2O  (cytoplasm)
   Genes: HMPREF1431_RS08225 or WP_001971927.1 or WP_001971189.1

4. dihydrofolate synthase (DHFS), EC 6.3.2.12
   ATP + Dihydropteroate + L-glutamate => ADP + 7,8-Dihydrofolate + H+ + phosphate  (cytoplasm)
   Genes: 1159059.3.1014_11_19.peg

5. dihydrofolate reductase (DHFOR2), EC 1.5.1.3
   7,8-Dihydrofolate + NADP+ <=> Folate + NADPH  (cytoplasm)
   Genes: HMPREF1431_RS08225

6. Dihydrofolate Reductase (DHFR), EC 1.5.1.3
   7,8-Dihydrofolate + H+ + NADPH <=> NADP+ + 5,6,7,8-Tetrahydrofolate  (cytoplasm)
   Genes: 1159059.3.143_13.peg

7. 5-Formyltetrahydrofolate:L-glutamate N-formiminotransferase (5MTHFGLUNFT)
   5-formyltetrahydrofolate(2-) + L-glutamate <=> H+ + N-Formyl-L-glutamate + 5,6,7,8-Tetrahydrofolate  (cytoplasm)
   Genes: WP_001970724.1 or HMPREF1431_RS02765

8. TetrahydrofolateL-glutamate gamma-ligase (ADP-forming) (FPGS_tm), EC 6.3.2.17
   ATP + L-glutamate + 5,6,7,8-Tetrahydrofolate => ADP + H+ + phosphate + Tetrahydrofolyl-[Glu](2)  (cytoplasm)
   Genes: 1159059.3.1014_11_19.peg

9. Glutamate formiminotransferase (EC 2.1.2.5) @ Glutamate formyltransferase (GLUFORT)
   5-Formiminotetrahydrofolate + L-glutamate <=> N-Formimidoyl-L-glutamate + H+ + 5,6,7,8-Tetrahydrofolate  (cytoplasm)
   Genes: HMPREF1431_RS02765 or WP_001970724.1

10. dihydropteroate synthase (FOLD3), EC 2.5.1.15
   2-Amino-4-hydroxy-6-hydroxymethyl-7,8-dihydropteridine diphosphate + 4-Aminobenzoate => Dihydropteroate + Diphosphate  (cytoplasm)
   Genes: 1159059.3.143_13.peg

11. Folylpolyglutamate Synthetase (10Fthf) (FPGS7), EC 6.3.2.17
   10-Formyltetrahydrofolate + ATP + 4 L-glutamate => 10-formyltetrahydrofolate-[Glu](5) + ADP + 3 H2O + H+ + phosphate  (cytoplasm)
   Genes: HMPREF1431_RS08445 and HMPREF1431_RS08445

12. Meso-diaminopimelate D-dehydrogenase (DAPMDH), EC 1.4.1.16
   meso-2,6-Diaminoheptanedioate + H2O + NADP+ <=> H+ + L-2-Amino-6-oxopimelate + NADPH + Ammonium  (cytoplasm)
   Genes: 1159059.3.604.peg

13. Dihydroneopterin triphosphate pyrophosphatase (DNTPPA), EC 3.6.1.-
   7,8-dihydroneopterin 3-triphosphate(4-) + H2O => Dihydroneopterin monophosphate + H+ + Diphosphate  (cytoplasm)

14. Dihydroneopterin monophosphate dephosphorylase (DNMPPA), EC 3.6.1.-
   Dihydroneopterin monophosphate + H2O => Dihydroneopterin + phosphate  (cytoplasm)

15. dihydroneopterin aldolase (DHNPA), EC 4.1.2.25
   Dihydroneopterin => 2-Amino-4-hydroxy-6-hydroxymethyl-7,8-dihydropteridine + glycolaldehyde  (cytoplasm)
   Genes: 1159059.3.741_7.peg or 1159059.3.841_7.peg

16. 2-amino-4-hydroxy-6-hydroxymethyldihydropteridine diphosphokinase (HPPK), EC 2.7.6.3
   2-Amino-4-hydroxy-6-hydroxymethyl-7,8-dihydropteridine + ATP => 2-Amino-4-hydroxy-6-hydroxymethyl-7,8-dihydropteridine diphosphate + AMP + H+  (cytoplasm)
   Genes: 1159059.3.485.peg

17. 5-Formethyltetrahydrofolate Cyclo-Ligase (FTHFCL), EC 6.3.3.2
   5-formyltetrahydrofolate(2-) + ATP => ADP + 5,10-Methenyltetrahydrofolate + phosphate  (cytoplasm)
   Genes: WP_002207741.1 or HMPREF1431_RS07560

18. Methenyltetrahydrofolate Cyclohydrolase (MTHFC), EC 3.5.4.9
   H2O + 5,10-Methenyltetrahydrofolate <=> 10-Formyltetrahydrofolate + H+  (cytoplasm)
   Genes: HMPREF1431_RS03145 and HMPREF1431_RS03145

19. formyltetrahydrofolate deformylase (FTHFD), EC 3.5.1.10
   10-Formyltetrahydrofolate + H2O => Formate + H+ + 5,6,7,8-Tetrahydrofolate  (cytoplasm)
   Genes: HMPREF1431_RS03975 or WP_025449511.1

20. Methylenetetrahydrofolate Dehydrogenase (NADP) (MTHFD), EC 1.5.1.5
   5,10-Methylenetetrahydrofolate + NADP+ <=> 5,10-Methenyltetrahydrofolate + NADPH  (cytoplasm)
   Genes: HMPREF1431_RS03145 and HMPREF1431_RS03145

21. GTP 7, 8-8, 9-Dihydrolase (r0120), EC 3.5.4.16
   GTP + H2O => Formamidopyrimidine nucleoside triphosphate  (cytoplasm)
   Genes: HMPREF1431_RS04250

22. Formamidopyrimidine Nucleoside Triphosphate 7, 8-8, 9-Dihydrolase (r0775), EC 3.5.4.16
   Formamidopyrimidine nucleoside triphosphate + H2O => 2,5-Diaminopyrimidine nucleoside triphosphate + Formate + H+  (cytoplasm)
   Genes: HMPREF1431_RS04250

23. GTP 7, 8-8, 9-Dihydrolase (r0777), EC 3.5.4.16
   2,5-Diaminopyrimidine nucleoside triphosphate => 2,5-Diamino-6-(5-triphosphoryl-3,4-trihydroxy-2-oxopentyl)- amino-4-oxopyrimidine  (cytoplasm)
   Genes: HMPREF1431_RS04250

24. 2-Amino-4-Hydroxy-6- (Erythro-1, 2, 3-Trihydroxypropyl) Dihydropteridine Triphosphate 7, 8-8, 9-Dihydrolase (r0708), EC 3.5.4.16
   7,8-dihydroneopterin 3-triphosphate(4-) + H2O => 2,5-Diamino-6-(5-triphosphoryl-3,4-trihydroxy-2-oxopentyl)- amino-4-oxopyrimidine  (cytoplasm)
   Genes: HMPREF1431_RS04250

25. 5-Methyltetrahydrofolate:NAD+ Oxidoreductase / Ec:1.5.1.20 (r0792)
   5-Methyltetrahydrofolate + NAD+ <=> 2 H+ + 5,10-Methylenetetrahydrofolate + NADH  (cytoplasm)